Path2Models BMID000000140858: Isoquinoline alkaloid biosynthesis
Organism: Schizosaccharomyces pombe (strain 972 / ATCC 24843)
3 reactions and 8 genes.
The model assigns no subsystems; reactions are grouped by the KEGG pathway of their KEGG reaction, so a group may be only a fragment of its pathway. Arrows are two-way because the pipeline did not curate directions.

1. L-tyrosine:2-oxoglutarate aminotransferase (MNXR32524_i), EC 2.6.1.1, 2.6.1.5, 2.6.1.57, 2.6.1.9
   2-oxoglutarate + L-tyrosine zwitterion <-> 3-(4-hydroxyphenyl)pyruvate + L-glutamate  (intracellular)
   Genes: SPOM_SPAC56E4.03 or SPOM_SPBC1773.13 or SPOM_SPCC569.07 or caa1 or maa1 or his3

2. L-Tyrosine:oxygen oxidoreductase (deaminating) (MNXR14134_i), EC 1.4.3.2
   H(+) + H2O + dioxygen + L-tyrosine zwitterion <-> H(+) + NH4(+) + 3-(4-hydroxyphenyl)pyruvate + hydrogen peroxide  (intracellular)
   Genes: caa1 or SPOM_SPAC56E4.03 or his3 or SPOM_SPBC1773.13 or maa1 or SPOM_SPCC569.07

3. 4-(2-Aminoethyl)-1,2-benzenediol:oxygen oxidoreductase(deaminating)(flavin-containing) (MNXR222_i), EC 1.4.3.21, 1.4.3.4, 1.4.3.6, 1.4.9.2
   H2O + dopamine + dioxygen <-> 3,4-dihydroxyphenylacetaldehyde + NH4(+) + hydrogen peroxide  (intracellular)
   Genes: cao1 or cao2

Genes: SPOM_SPAC56E4.03, SPOM_SPBC1773.13, SPOM_SPCC569.07, caa1, maa1, his3, cao1, cao2